One subsystem of SRR9220797.asm1 (Gibbons-Lab/2021_microbiome_course_data), a genome-scale metabolic model of an organism or community that the file does not name: 12 reactions and 14 genes.
The model file names no subsystems; reactions are grouped by the subsystem or pathway that their identifiers have in BiGG, VMH, KEGG or MetaCyc, so a group may be only a fragment of its pathway.

reaction | equation | compartment | EC | gene rule | PMID
FRD | Flavin adenine dinucleotide reduced + Fumarate -> Flavin adenine dinucleotide oxidized + Succinate | cytosol | 1.3.5.1 | k141_21_394 or (k141_21_394 and k141_21_395) | -
Succinyl-CoA synthetase (ADP-forming) | ATP + Coenzyme A + Succinate <-> ADP + Phosphate + Succinyl-CoA | cytosol | 6.2.1.5 | k141_21_100 and k141_21_99 | -
Fumarate reductase | Fumarate + Menaquinol 8 -> Menaquinone 8 + Succinate | cytosol | - | k141_21_394 or (k141_21_394 and k141_21_395) | -
Fumarate reductase | 2-Demethylmenaquinol 8 + Fumarate -> 2-Demethylmenaquinone 8 + Succinate | cytosol | 1.3.99.1 | k141_21_394 or (k141_21_394 and k141_21_395) | -
Malate dehydrogenase | L-Malate + Nicotinamide adenine dinucleotide <-> H+ + Nicotinamide adenine dinucleotide - reduced + Oxaloacetate | cytosol | 1.1.1.299, 1.1.1.37 | k141_20_75 or k141_25_158 | -
Citrate synthase | Acetyl-CoA + H2O + Oxaloacetate -> Citrate + Coenzyme A + H+ | cytosol | 2.3.3.1, 2.3.3.16, 2.3.3.3 | k141_28_300 | -
Aconitate hydratase | Citrate <-> Isocitrate | cytosol | 4.2.1.3 | k141_20_138 or k141_28_22 or (k141_28_21 and k141_28_22) | -
Aconitase (half-reaction B, Isocitrate hydro-lyase) | Cis-Aconitate + H2O <-> Isocitrate | cytosol | 4.2.1.3 | k141_20_138 or k141_28_22 | -
Isocitrate dehydrogenase (NADP) | Isocitrate + Nicotinamide adenine dinucleotide phosphate <-> 2-Oxoglutarate + CO2 + Nicotinamide adenine dinucleotide phosphate - reduced | cytosol | 1.1.1.42 | k141_21_181 or k141_8_43 | -
2-Oxogluterate dehydrogenase | 2-Oxoglutarate + Coenzyme A + Nicotinamide adenine dinucleotide -> CO2 + Nicotinamide adenine dinucleotide - reduced + Succinyl-CoA | cytosol | 1.2.1.52, 1.2.4.2, 1.8.1.4, 2.3.1.61 | k141_19_57 | -
Aconitase (half-reaction A, Citrate hydro-lyase) | Citrate <-> Cis-Aconitate + H2O | cytosol | 4.2.1.3 | k141_20_138 or k141_28_22 | -
Succinate dehydrogenase | Flavin adenine dinucleotide reduced + Fumarate -> Flavin adenine dinucleotide oxidized + Succinate | cytosol | 1.3.5.1 | k141_21_394 or k141_8_38 or (k141_21_394 and k141_21_395) | -

Genes: k141_20_138, k141_28_22, k141_28_21, k141_19_57, k141_28_300, k141_21_394, k141_21_395, k141_21_181, k141_8_43, k141_20_75, k141_25_158, k141_8_38, k141_21_100, k141_21_99

Subsystem: Citric Acid Cycle